A KEGG organism pathway
Organism: Streptococcus pantholopis (Prokaryotes > Bacteria > Bacilli > Streptococcus)
The steps and any description are KEGG's general ones. This genome's genes are matched to them by orthology.

Reaction sequence 1
1. alpha-D-Glucose => alpha-D-Glucose 6-phosphate. ATP + alpha-D-Glucose <=> ADP + alpha-D-Glucose 6-phosphate (R01786, EC 2.7.1.2). Catalysed by glucokinase: A0O21_06770.
2. alpha-D-Glucose 6-phosphate <=> D-Fructose 6-phosphate (R13199, EC 5.3.1.9). Catalysed by glucose-6-phosphate isomerase: pgi (A0O21_08835).
3. D-Fructose 6-phosphate => D-Fructose 1,6-bisphosphate. ATP + D-Fructose 6-phosphate <=> ADP + D-Fructose 1,6-bisphosphate (R00756, EC 2.7.1.11). Catalysed by 6-phosphofructokinase 1: A0O21_05000.
4. D-Fructose 1,6-bisphosphate <=> Glycerone phosphate + D-Glyceraldehyde 3-phosphate (R01068, EC 4.1.2.13). Catalysed by fructose-bisphosphate aldolase, class II: A0O21_07810.
5. Glycerone phosphate <=> D-Glyceraldehyde 3-phosphate. D-Glyceraldehyde 3-phosphate <=> Glycerone phosphate (R01015, EC 5.3.1.1). Catalysed by triosephosphate isomerase (TIM): A0O21_02740.
6. D-Glyceraldehyde 3-phosphate <=> 3-Phospho-D-glyceroyl phosphate. D-Glyceraldehyde 3-phosphate + Orthophosphate + NAD+ <=> 3-Phospho-D-glyceroyl phosphate + NADH + H+ (R01061, EC 1.2.1.12). Catalysed by glyceraldehyde 3-phosphate dehydrogenase (phosphorylating): A0O21_08600.
7. 3-Phospho-D-glyceroyl phosphate <=> 3-Phospho-D-glycerate. ATP + 3-Phospho-D-glycerate <=> ADP + 3-Phospho-D-glyceroyl phosphate (R01512, EC 2.7.2.3). Catalysed by phosphoglycerate kinase: A0O21_08595.
8. 3-Phospho-D-glycerate <=> 2-Phospho-D-glycerate. 2-Phospho-D-glycerate <=> 3-Phospho-D-glycerate (R01518, EC 5.4.2.11). Catalysed by 2,3-bisphosphoglycerate-dependent phosphoglycerate mutase: A0O21_06575.
9. 2-Phospho-D-glycerate <=> Phosphoenolpyruvate. 2-Phospho-D-glycerate <=> Phosphoenolpyruvate + H2O (R00658, EC 4.2.1.11). Catalysed by enolase 1/2/3: A0O21_03195.
10. Phosphoenolpyruvate => Pyruvate. ATP + Pyruvate <=> ADP + Phosphoenolpyruvate (R00200, EC 2.7.1.40). Catalysed by pyruvate kinase: A0O21_04995.

Reaction sequence 2
1. D-Fructose 6-phosphate + D-Glyceraldehyde 3-phosphate <=> D-Erythrose 4-phosphate + D-Xylulose 5-phosphate (R01067, EC 2.2.1.1). Catalysed by transketolase: A0O21_01440, A0O21_08180.
2. D-Erythrose 4-phosphate + D-Fructose 6-phosphate <=> Sedoheptulose 7-phosphate + D-Glyceraldehyde 3-phosphate. Sedoheptulose 7-phosphate + D-Glyceraldehyde 3-phosphate <=> D-Erythrose 4-phosphate + D-Fructose 6-phosphate (R08575, EC 2.2.1.2). Catalysed by transaldolase: A0O21_01435.
3. Sedoheptulose 7-phosphate + D-Glyceraldehyde 3-phosphate <=> D-Ribose 5-phosphate + D-Xylulose 5-phosphate (R01641, EC 2.2.1.1). Catalysed by transketolase: A0O21_01440, A0O21_08180.
4. D-Xylulose 5-phosphate <=> D-Ribulose 5-phosphate. D-Ribulose 5-phosphate <=> D-Xylulose 5-phosphate (R01529, EC 5.1.3.1). Catalysed by ribulose-phosphate 3-epimerase: A0O21_07685, A0O21_08640.
5. D-Ribulose 5-phosphate <=> D-Ribose 5-phosphate. D-Ribose 5-phosphate <=> D-Ribulose 5-phosphate (R01056, EC 5.3.1.6). Catalysed by ribose 5-phosphate isomerase A: A0O21_05250; ribose 5-phosphate isomerase B: A0O21_07680, A0O21_08540.

Reaction sequence 3
1. 3-Phospho-D-glycerate => 3-Phosphonooxypyruvate. 3-Phospho-D-glycerate + NAD+ <=> 3-Phosphonooxypyruvate + NADH + H+ (R01513, EC 1.1.1.95). Catalysed by D-3-phosphoglycerate dehydrogenase / 2-oxoglutarate reductase: A0O21_01840.
2. 3-Phosphonooxypyruvate => O-Phospho-L-serine. O-Phospho-L-serine + 2-Oxoglutarate <=> 3-Phosphonooxypyruvate + L-Glutamate (R04173, EC 2.6.1.52). Catalysed by phosphoserine aminotransferase: A0O21_01830.
3. O-Phospho-L-serine => L-Serine. O-Phospho-L-serine + H2O <=> L-Serine + Orthophosphate (R00582, EC 3.1.3.3). Catalysed by phosphoserine phosphatase: A0O21_03135.

Reaction sequence 4
1. L-Serine => O-Acetyl-L-serine. L-Serine + Acetyl-CoA <=> O-Acetyl-L-serine + CoA (R00586, EC 2.3.1.30). Catalysed by serine O-acetyltransferase: A0O21_08010.
2. O-Acetyl-L-serine + Hydrogen sulfide => L-Cysteine. O-Acetyl-L-serine + Hydrogen sulfide <=> L-Cysteine + Acetate (R00897, EC 2.5.1.47). Catalysed by cysteine synthase: A0O21_02345, A0O21_07170.

Reaction sequence 5
1. Acetyl-CoA <=> Acetyl phosphate. Acetyl-CoA + Orthophosphate <=> CoA + Acetyl phosphate (R00230, EC 2.3.1.8). Catalysed by phosphate acetyltransferase: eutD (A0O21_04315), A0O21_06450.
2. Acetyl phosphate <=> Acetate. ATP + Acetate <=> ADP + Acetyl phosphate (R00315, EC 2.7.2.1). Catalysed by acetate kinase: A0O21_10385.

Reaction sequence 6 (genes listed for only part of it)
1. D-Gluconic acid => 2-Dehydro-3-deoxy-D-gluconate. Reaction R01538. No gene is listed for this step.
2. 2-Dehydro-3-deoxy-D-gluconate => 2-Dehydro-3-deoxy-6-phospho-D-gluconate. ATP + 2-Dehydro-3-deoxy-D-gluconate <=> ADP + 2-Dehydro-3-deoxy-6-phospho-D-gluconate (R01541, EC 2.7.1.45). Catalysed by 2-dehydro-3-deoxygluconokinase: A0O21_04570.
3. 2-Dehydro-3-deoxy-6-phospho-D-gluconate <=> D-Glyceraldehyde 3-phosphate + Pyruvate (R05605, EC 4.1.2.14). Catalysed by 2-dehydro-3-deoxyphosphogluconate aldolase / (4S)-4-hydroxy-2-oxoglutarate aldolase: A0O21_04565, A0O21_05550, A0O21_08195.
4. D-Glyceraldehyde 3-phosphate <=> 3-Phospho-D-glyceroyl phosphate. Reaction R01061 (A0O21_08600), as in step 6 of reaction sequence 1.
5. 3-Phospho-D-glyceroyl phosphate <=> 3-Phospho-D-glycerate. Reaction R01512 (A0O21_08595), as in step 7 of reaction sequence 1.

Reaction sequence 7 (genes listed for only part of it)
1. Phosphoenolpyruvate => Oxaloacetate. Orthophosphate + Oxaloacetate <=> H2O + Phosphoenolpyruvate + CO2 (R00345, EC 4.1.1.31). Catalysed by phosphoenolpyruvate carboxylase: A0O21_02720.
2. Oxaloacetate <=> L-Aspartate. Reaction R00355. No gene is listed for this step.
3. L-Aspartate <=> Oxaloacetate. Reaction R00355. No gene is listed for this step.
4. Oxaloacetate => Phosphoenolpyruvate. ATP + Oxaloacetate <=> ADP + Phosphoenolpyruvate + CO2 (R00341, EC 4.1.1.49). Catalysed by phosphoenolpyruvate carboxykinase (ATP): A0O21_06240.

Further reactions
  Acetyl-CoA => Malonyl-CoA. ATP + Acetyl-CoA + HCO3- <=> ADP + Orthophosphate + Malonyl-CoA (R00742, EC 6.4.1.2). Catalysed by acetyl-CoA carboxylase, biotin carboxylase subunit: A0O21_07455; acetyl-CoA carboxylase carboxyl transferase subunit alpha: A0O21_07445; acetyl-CoA carboxylase carboxyl transferase subunit beta: A0O21_07450; acetyl-CoA carboxylase biotin carboxyl carrier protein: A0O21_07465.
  Acetoacetyl-CoA <=> Acetyl-CoA. 2 Acetyl-CoA <=> CoA + Acetoacetyl-CoA (R00238, EC 2.3.1.9). Catalysed by acetyl-CoA C-acetyltransferase: A0O21_06465.
  D-Erythrose 4-phosphate + Glycerone phosphate => Sedoheptulose 1,7-bisphosphate. Sedoheptulose 1,7-bisphosphate <=> Glycerone phosphate + D-Erythrose 4-phosphate (R01829, EC 4.1.2.13). Catalysed by fructose-bisphosphate aldolase, class II: A0O21_07810.
  Glycine => L-Serine. 5,10-Methylenetetrahydrofolate + Glycine + H2O <=> Tetrahydrofolate + L-Serine (R00945, EC 2.1.2.1). Catalysed by glycine hydroxymethyltransferase: glyA (A0O21_04385).
  Glycine => Ammonia. Glycine + Tetrahydrofolate + NAD+ <=> 5,10-Methylenetetrahydrofolate + Ammonia + CO2 + NADH + H+ (R01221, EC 1.4.1.27). Catalysed by dihydrolipoyl dehydrogenase: A0O21_05740.
  D-Glucono-1,5-lactone 6-phosphate => 6-Phospho-D-gluconate. D-Glucono-1,5-lactone 6-phosphate + H2O <=> 6-Phospho-D-gluconate (R02035, EC 3.1.1.31). Catalysed by 6-phosphogluconolactonase: A0O21_05850.
  Formate + Tetrahydrofolate => 10-Formyltetrahydrofolate. Tetrahydrofolate + Formate + ATP <=> ADP + Orthophosphate + 10-Formyltetrahydrofolate (R00943, EC 6.3.4.3). Catalysed by formate--tetrahydrofolate ligase: A0O21_04450.
  10-Formyltetrahydrofolate => 5,10-Methenyltetrahydrofolate. 5,10-Methenyltetrahydrofolate + H2O <=> 10-Formyltetrahydrofolate + H+ (R01655, EC 3.5.4.9). Catalysed by methylenetetrahydrofolate dehydrogenase (NADP+) / methenyltetrahydrofolate cyclohydrolase: A0O21_06645.
  5,10-Methenyltetrahydrofolate => 5,10-Methylenetetrahydrofolate. 5,10-Methylenetetrahydrofolate + NADP+ <=> 5,10-Methenyltetrahydrofolate + NADPH (R01220, EC 1.5.1.5). Catalysed by methylenetetrahydrofolate dehydrogenase (NADP+) / methenyltetrahydrofolate cyclohydrolase: A0O21_06645.
  D-arabino-Hex-3-ulose 6-phosphate <=> D-Fructose 6-phosphate (R05339, EC 5.3.1.27). Catalysed by 6-phospho-3-hexuloisomerase: A0O21_08520.
  Dihydrolipoylprotein => Lipoylprotein. Dihydrolipoylprotein + NAD+ <=> Lipoylprotein + NADH + H+ (R03815, EC 1.8.1.4). Catalysed by dihydrolipoyl dehydrogenase: A0O21_05740.
  D-Ribose 5-phosphate <=> 5-Phospho-alpha-D-ribose 1-diphosphate. ATP + D-Ribose 5-phosphate <=> AMP + 5-Phospho-alpha-D-ribose 1-diphosphate (R01049, EC 2.7.6.1). Catalysed by ribose-phosphate pyrophosphokinase: A0O21_04290, A0O21_09865.
  Pyruvate => Acetyl-CoA. Pyruvate + CoA + NAD+ <=> Acetyl-CoA + CO2 + NADH + H+ (R00209, EC 1.2.1.104). Catalysed by pyruvate dehydrogenase E1 component subunit alpha: A0O21_05755; pyruvate dehydrogenase E1 component subunit beta: A0O21_05750; dihydrolipoyl dehydrogenase: A0O21_05740; pyruvate dehydrogenase E2 component (dihydrolipoyllysine-residue acetyltransferase): A0O21_05745.
  D-Glyceraldehyde 3-phosphate => 3-Phospho-D-glycerate. D-Glyceraldehyde 3-phosphate + NADP+ + H2O <=> 3-Phospho-D-glycerate + NADPH + H+ (R01058, EC 1.2.1.9). Catalysed by glyceraldehyde-3-phosphate dehydrogenase (NADP+): A0O21_06245.
  2-Oxoglutarate => Succinyl-CoA. 2-Oxoglutarate + CoA + NAD+ <=> Succinyl-CoA + CO2 + NADH + H+ (R08549, EC 1.2.1.105). Catalysed by dihydrolipoyl dehydrogenase: A0O21_05740.
  alpha-D-Glucose 6-phosphate <=> beta-D-Fructose 6-phosphate (R02740, EC 5.3.1.9). Catalysed by glucose-6-phosphate isomerase: pgi.
  L-Serine => Ammonia + Pyruvate. L-Serine <=> Pyruvate + Ammonia (R00220, EC 4.3.1.19). Catalysed by threonine dehydratase: A0O21_07750.
  Ammonia => Carbamoyl phosphate. ATP + Ammonia + HCO3- <=> ADP + Carbamoyl phosphate + H2O (R00150, EC 2.7.2.2). Catalysed by carbamate kinase: A0O21_09210.
  Formaldehyde => Formate. S-Formylglutathione + H2O <=> Formate + Glutathione (R00527, EC 3.1.2.12). Catalysed by S-formylglutathione hydrolase: A0O21_10335.
  Formaldehyde => Formate. S-(Hydroxymethyl)glutathione + NAD+ <=> S-Formylglutathione + NADH + H+ (R06983, EC 1.1.1.284). Catalysed by S-(hydroxymethyl)glutathione dehydrogenase / alcohol dehydrogenase: A0O21_10330.

This pathway is Carbon metabolism - Streptococcus pantholopis.
KEGG pathway spat01200
Class: Pathway map

Carbon metabolism is the most basic aspect of life. This map presents an overall view of central carbon metabolism, where the number of carbons is shown for each compound denoted by a circle, excluding a cofactor (CoA, CoM, THF, or THMPT) that is replaced by an asterisk. The map contains carbon utilization pathways of glycolysis (map00010), pentose phosphate pathway (map00030), and citrate cycle (map00020), and six known carbon fixation pathways (map00710 and map00720) as well as some pathways of methane metabolism (map00680). The six carbon fixation pathways are: (1) reductive pentose phosphate cycle (Calvin cycle) in plants and cyanobacteria that perform oxygenic photosynthesis, (2) reductive citrate cycle in photosynthetic green sulfur bacteria and some chemolithoautotrophs, (3) 3-hydroxypropionate bi-cycle in photosynthetic green nonsulfur bacteria, two variants of 4-hydroxybutyrate pathways in Crenarchaeota called (4) hydroxypropionate-hydroxybutyrate cycle and (5) dicarboxylate-hydroxybutyrate cycle, and (6) reductive acetyl-CoA pathway in methanogenic bacteria.

Modules complete in this genome
  Serine biosynthesis, glycerate-3P => serine (M00020)
  Cysteine biosynthesis, serine => cysteine (M00021)
  Glycolysis, core module involving three-carbon compounds (M00002)
  PRPP biosynthesis, ribose-5P => PRPP (M00005)
  Glycolysis (Embden-Meyerhof pathway), glucose => pyruvate (M00001)
  Pentose phosphate pathway, non-oxidative phase, fructose-6P => ribose-5P (M00007)
  Phosphate acetyltransferase-acetate kinase pathway, acetyl-CoA => acetate (M00579)
  Pyruvate oxidation, pyruvate => acetyl-CoA (M00307)
